One subsystem of Path2Models BMID000000142181, a genome-scale metabolic model of Ilumatobacter coccineum YM16-304: 2 reactions and 2 genes.
The model assigns no subsystems; reactions are grouped by the KEGG pathway of their KEGG reaction, so a group may be only a fragment of its pathway. Arrows are two-way because the pipeline did not curate directions.

1. 4-fluoromuconolactone lactonohydrolase, EC 3.1.1.45
   H2O + 4-Fluoromuconolactone <-> 2 H(+) + maleylacetate + fluoride  (intracellular)
   Genes: YM304_14100 or YM304_32800

2. 5-fluoromuconolactone lactonohydrolase, EC 3.1.1.45
   H2O + 5-Fluoromuconolactone <-> 2 H(+) + maleylacetate + fluoride  (intracellular)
   Genes: YM304_14100 or YM304_32800

Subsystem: Fluorobenzoate degradation